One subsystem of SRR9220019.asm1 (Gibbons-Lab/2021_microbiome_course_data), a genome-scale metabolic model of an organism or community that the file does not name: 8 reactions and 7 genes.
The model file names no subsystems; reactions are grouped by the subsystem or pathway that their identifiers have in BiGG, VMH, KEGG or MetaCyc, so a group may be only a fragment of its pathway.

- Benzyl alcohol + Nicotinamide adenine dinucleotide <=> Benzaldehyde + H+ + Nicotinamide adenine dinucleotide - reduced in the cytosol. Benzyl alcohol dehydrogenase (EC 1.1.1.1, 1.1.1.21, 1.1.1.90), encoded by k141_37_390.
- Benzaldehyde + H2O + Nicotinamide adenine dinucleotide <=> Benzoate + 2 H+ + Nicotinamide adenine dinucleotide - reduced in the cytosol. Benzaldehyde dehydrogenase (EC 1.2.1.28, 1.2.1.29), encoded by k141_76_507.
- Fumarate + Toluene <=> Benzylsuccinate in the cytosol. Benzylsuccinate synthase (EC 4.1.99.11), encoded by k141_26_65 and k141_77_85.
- Benzylsuccinate + Succinyl-CoA <=> Benzylsuccinyl-CoA + Succinate in the cytosol. Benzylsuccinate CoA-transferase (EC 2.8.3.15), encoded by k141_75_107.
- Benzylsuccinyl-CoA + Flavin adenine dinucleotide oxidized <=> Flavin adenine dinucleotide reduced + E-Phenylitaconyl-CoA in the cytosol. Benzylsuccinyl-CoA dehydrogenase, no gene assigned.
- H2O + E-Phenylitaconyl-CoA <=> (Hydroxymethylphenyl)succinyl-CoA in the cytosol. Phenylitaconyl-CoA hydratase (EC 4.2.1.-), encoded by k141_84_63.
- (Hydroxymethylphenyl)succinyl-CoA + Nicotinamide adenine dinucleotide <=> H+ + Nicotinamide adenine dinucleotide - reduced + O-Succinylbenzoyl-CoA in the cytosol. 2-[hydroxy(phenyl)methyl]-succinyl-CoA dehydrogenase, encoded by k141_76_396.
- 4-Hydroxybenzaldehyde + H2O + Nicotinamide adenine dinucleotide <=> 4-Hydroxybenzoate + 2 H+ + Nicotinamide adenine dinucleotide - reduced in the cytosol. 4-hydroxybenzaldehyde dehydrogenase (EC 1.2.1.28, 1.2.1.64), encoded by k141_76_507.

Genes: k141_37_390, k141_76_507, k141_75_107, k141_26_65, k141_77_85, k141_76_396, k141_84_63

Subsystem: Aromatic Compound degradation